putrescine biosynthesis II in an organism or community that the file does not name
Subsystem of GCA_900537995.1 (dienerlab/2026_strain_course), a genome-scale metabolic model of an organism or community that the file does not name. It holds 3 reactions and 4 genes.

1. L-arginine carboxy-lyase (agmatine-forming) (rxn00405_c0), EC 4.1.1.19
   H+ + L-Arginine -> CO2 + Agmatine  (cytosol)
   Genes: LR027880_1_2841 or LR027880_1_3972
   KEGG R00566; MetaNetX MNXR95940

2. Agmatine iminohydrolase (rxn01029_c0), EC 3.5.3.12
   H2O + Agmatine -> NH3 + N-Carbamoylputrescine  (cytosol)
   Genes: LR027880_1_2837
   KEGG R01416; MetaNetX MNXR95529

3. N-Carbamoylputrescine amidohydrolase (rxn00853_c0), EC 3.5.1.53
   H2O + 2 H+ + N-Carbamoylputrescine -> CO2 + NH3 + Putrescine  (cytosol)
   Genes: LR027880_1_2836
   KEGG R01152; MetaNetX MNXR96800